One subsystem of lane122s000602_bin.1.o (franciscozorrilla/soil_auxo), a genome-scale metabolic model of an organism or community that the file does not name: 9 reactions and 10 genes.
The model file names no subsystems; reactions are grouped by the subsystem or pathway that their identifiers have in BiGG, VMH, KEGG or MetaCyc, so a group may be only a fragment of its pathway.

1. Glycolaldehyde dehydrogenase, EC 1.2.1.21
   Glycolaldehyde + H2O + NAD+ => Glycolate + 2 H+ + NADH  (cytosol)
   Genes: k141_744770_flag_0_multi_7_0194_len_17948_5

2. Unk 49
   2-Amino-4-hydroxy-6-(erythro-1,2,3-trihydroxypropyl)dihydropteridine triphosphate + 2 H2O => Dihydroneopterin + H+ + Phosphate + Diphosphate  (cytosol)

3. 5 formethyltetrahydrofolate cyclo ligase, EC 6.3.3.2
   5-Formyltetrahydrofolate + ATP => ADP + 5,10-Methenyltetrahydrofolate + Phosphate  (cytosol)
   Genes: k141_110801_flag_0_multi_5_9919_len_7592_4

4. Methenyltetrahydrofolate cyclohydrolase, EC 1.5.1.15, 3.5.4.9
   H2O + 5,10-Methenyltetrahydrofolate <=> 10-Formyltetrahydrofolate + H+  (cytosol)
   Genes: k141_177372_flag_0_multi_6_8997_len_6999_7 or k141_668322_flag_0_multi_7_2635_len_4103_7

5. Formyltetrahydrofolate deformylase, EC 3.5.1.10
   10-Formyltetrahydrofolate + H2O => Formate + H+ + 5,6,7,8-Tetrahydrofolate  (cytosol)
   Genes: k141_713560_flag_1_multi_5_9695_len_3750_2

6. Glycine Cleavage System, EC 1.4.4.2, 1.8.1.4, 2.1.2.10
   Glycine + NAD+ + 5,6,7,8-Tetrahydrofolate => CO2 + 5,10-Methylenetetrahydrofolate + NADH + Ammonium  (cytosol)
   Genes: k141_398510_flag_0_multi_9_7253_len_33082_6 or (k141_530138_flag_0_multi_5_3916_len_7184_3 and k141_787558_flag_0_multi_7_0580_len_15978_6)

7. Methylenetetrahydrofolate dehydrogenase (NADP), EC 1.5.1.5
   5,10-Methylenetetrahydrofolate + NADP+ <=> 5,10-Methenyltetrahydrofolate + NADPH  (cytosol)
   Genes: k141_668322_flag_0_multi_7_2635_len_4103_7

8. Tetrahydrofolate aminomethyltransferase, EC 2.1.2.10
   H2O + 5,10-Methenyltetrahydrofolate => 5-Formyltetrahydrofolate + H+  (cytosol)
   Genes: k141_186660_flag_0_multi_6_9575_len_4381_4

9. 5,10-methylenetetrahydrofolate reductase (NADH), EC 1.5.1.20
   2 H+ + 5,10-Methylenetetrahydrofolate + NADH => 5-Methyltetrahydrofolate + NAD+  (cytosol)
   Genes: k141_295701_flag_1_multi_8_7857_len_20054_10

Genes: k141_110801_flag_0_multi_5_9919_len_7592_4, k141_713560_flag_1_multi_5_9695_len_3750_2, k141_744770_flag_0_multi_7_0194_len_17948_5, k141_398510_flag_0_multi_9_7253_len_33082_6, k141_530138_flag_0_multi_5_3916_len_7184_3, k141_787558_flag_0_multi_7_0580_len_15978_6, k141_177372_flag_0_multi_6_8997_len_6999_7, k141_668322_flag_0_multi_7_2635_len_4103_7, k141_295701_flag_1_multi_8_7857_len_20054_10, k141_186660_flag_0_multi_6_9575_len_4381_4

Subsystem: Folate Metabolism